Carbon metabolism - Francisella tularensis subsp. holarctica FTNF002-00
KEGG pathway fta01200
Organism: Francisella tularensis subsp. holarctica FTNF002-00 (Prokaryotes > Bacteria > other Gammaproteobacteria > Francisella)
Derived from the reference map by orthology, which does not show that the pathway is active here.
Class: Pathway map

Carbon metabolism is the most basic aspect of life. This map presents an overall view of central carbon metabolism, where the number of carbons is shown for each compound denoted by a circle, excluding a cofactor (CoA, CoM, THF, or THMPT) that is replaced by an asterisk. The map contains carbon utilization pathways of glycolysis (map00010), pentose phosphate pathway (map00030), and citrate cycle (map00020), and six known carbon fixation pathways (map00710 and map00720) as well as some pathways of methane metabolism (map00680). The six carbon fixation pathways are: (1) reductive pentose phosphate cycle (Calvin cycle) in plants and cyanobacteria that perform oxygenic photosynthesis, (2) reductive citrate cycle in photosynthetic green sulfur bacteria and some chemolithoautotrophs, (3) 3-hydroxypropionate bi-cycle in photosynthetic green nonsulfur bacteria, two variants of 4-hydroxybutyrate pathways in Crenarchaeota called (4) hydroxypropionate-hydroxybutyrate cycle and (5) dicarboxylate-hydroxybutyrate cycle, and (6) reductive acetyl-CoA pathway in methanogenic bacteria.

[Citrate cycle (TCA cycle, Krebs cycle) (module M00009, complete in this genome)]
Step 1: Acetyl-CoA + Oxaloacetate <=> Citrate. Citrate + CoA <=> Acetyl-CoA + H2O + Oxaloacetate (R00351, EC 2.3.3.1). Catalysed by citrate synthase: gltA (FTA_1895).
Step 2: Citrate => Isocitrate. Citrate <=> cis-Aconitate + H2O (R01325, EC 4.2.1.3). Catalysed by aconitate hydratase: acnA (FTA_1878). Then: Isocitrate <=> cis-Aconitate + H2O (R01900, EC 4.2.1.3). Catalysed by aconitate hydratase: acnA. Alternatively: Citrate <=> Isocitrate (R01324, EC 4.2.1.3). Catalysed by aconitate hydratase: acnA.
Step 3: Isocitrate => 2-Oxoglutarate. Isocitrate + NADP+ <=> Oxalosuccinate + NADPH + H+ (R01899, EC 1.1.1.42). Catalysed by isocitrate dehydrogenase: FTA_0622. Then: Oxalosuccinate <=> 2-Oxoglutarate + CO2 (R00268, EC 1.1.1.42). Catalysed by isocitrate dehydrogenase: FTA_0622. Alternatively: Isocitrate + NADP+ <=> 2-Oxoglutarate + CO2 + NADPH + H+ (R00267, EC 1.1.1.42). Catalysed by isocitrate dehydrogenase: FTA_0622.
Step 4: 2-Oxoglutarate + Enzyme N6-(lipoyl)lysine => [Dihydrolipoyllysine-residue succinyltransferase] S-succinyldihydrolipoyllysine. 2-Oxoglutarate + Thiamin diphosphate <=> 3-Carboxy-1-hydroxypropyl-ThPP + CO2 (R00621, EC 1.2.4.2). Catalysed by 2-oxoglutarate dehydrogenase E1 component: sucA (FTA_1890). Then: 3-Carboxy-1-hydroxypropyl-ThPP + Enzyme N6-(lipoyl)lysine <=> [Dihydrolipoyllysine-residue succinyltransferase] S-succinyldihydrolipoyllysine + Thiamin diphosphate (R03316, EC 1.2.4.2). Catalysed by 2-oxoglutarate dehydrogenase E1 component: sucA. Alternatively: 2-Oxoglutarate + Enzyme N6-(lipoyl)lysine <=> [Dihydrolipoyllysine-residue succinyltransferase] S-succinyldihydrolipoyllysine + CO2 (R01700, EC 1.2.4.2). Catalysed by 2-oxoglutarate dehydrogenase E1 component: sucA.
Step 5: [Dihydrolipoyllysine-residue succinyltransferase] S-succinyldihydrolipoyllysine => Succinyl-CoA + Enzyme N6-(dihydrolipoyl)lysine. Succinyl-CoA + Enzyme N6-(dihydrolipoyl)lysine <=> CoA + [Dihydrolipoyllysine-residue succinyltransferase] S-succinyldihydrolipoyllysine (R02570, EC 2.3.1.61). Catalysed by 2-oxoglutarate dehydrogenase E2 component (dihydrolipoamide succinyltransferase): sucB (FTA_1889).
Step 6: Enzyme N6-(dihydrolipoyl)lysine => Enzyme N6-(lipoyl)lysine. Enzyme N6-(dihydrolipoyl)lysine + NAD+ <=> Enzyme N6-(lipoyl)lysine + NADH + H+ (R07618, EC 1.8.1.4). Catalysed by dihydrolipoyl dehydrogenase: lpdA (FTA_0330).
Step 7: Succinyl-CoA <=> Succinate. ATP + Succinate + CoA <=> ADP + Orthophosphate + Succinyl-CoA (R00405, EC 6.2.1.5). Catalysed by succinyl-CoA synthetase alpha subunit: FTA_1640; succinyl-CoA synthetase beta subunit: FTA_1639.
Step 8: Succinate <=> Fumarate. Quinone + Succinate <=> Hydroquinone + Fumarate (R02164, EC 1.3.5.1). Catalysed by succinate dehydrogenase flavoprotein subunit: sdhA (FTA_1892); succinate dehydrogenase iron-sulfur subunit: sdhB (FTA_1891); succinate dehydrogenase cytochrome b subunit: FTA_1894; succinate dehydrogenase membrane anchor subunit: FTA_1893.
Step 9: Fumarate <=> (S)-Malate. (S)-Malate <=> Fumarate + H2O (R01082, EC 4.2.1.2). Catalysed by fumarate hydratase, class I: FTA_0555; fumarate hydratase, class II: fumC (FTA_0233).
Step 10: (S)-Malate <=> Oxaloacetate. (S)-Malate + NAD+ <=> Oxaloacetate + NADH + H+ (R00342, EC 1.1.1.37). Catalysed by malate dehydrogenase: mdh (FTA_1040).

[Glycolysis, core module involving three-carbon compounds (module M00002, complete in this genome)]
Step 1: Glycerone phosphate <=> D-Glyceraldehyde 3-phosphate. D-Glyceraldehyde 3-phosphate <=> Glycerone phosphate (R01015, EC 5.3.1.1). Catalysed by triosephosphate isomerase (TIM): tpiA (FTA_1886).
Step 2: D-Glyceraldehyde 3-phosphate <=> 3-Phospho-D-glyceroyl phosphate. D-Glyceraldehyde 3-phosphate + Orthophosphate + NAD+ <=> 3-Phospho-D-glyceroyl phosphate + NADH + H+ (R01061, EC 1.2.1.12). Catalysed by glyceraldehyde 3-phosphate dehydrogenase (phosphorylating): FTA_1209.
Step 3: 3-Phospho-D-glyceroyl phosphate <=> 3-Phospho-D-glycerate. ATP + 3-Phospho-D-glycerate <=> ADP + 3-Phospho-D-glyceroyl phosphate (R01512, EC 2.7.2.3). Catalysed by phosphoglycerate kinase: pgk (FTA_1210).
Step 4: 3-Phospho-D-glycerate <=> 2-Phospho-D-glycerate. 2-Phospho-D-glycerate <=> 3-Phospho-D-glycerate (R01518, EC 5.4.2.12). Catalysed by 2,3-bisphosphoglycerate-independent phosphoglycerate mutase: gpmI (FTA_1575).
Step 5: 2-Phospho-D-glycerate <=> Phosphoenolpyruvate. 2-Phospho-D-glycerate <=> Phosphoenolpyruvate + H2O (R00658, EC 4.2.1.11). Catalysed by enolase 1/2/3: eno (FTA_1611).
Step 6: Phosphoenolpyruvate => Pyruvate. ATP + Pyruvate <=> ADP + Phosphoenolpyruvate (R00200, EC 2.7.1.40). Catalysed by pyruvate kinase: FTA_1211.

[Pentose phosphate pathway, non-oxidative phase, fructose-6P => ribose-5P (module M00007, complete in this genome)]
Step 1: D-Fructose 6-phosphate + D-Glyceraldehyde 3-phosphate <=> D-Erythrose 4-phosphate + D-Xylulose 5-phosphate (R01067, EC 2.2.1.1). Catalysed by transketolase: tkt (FTA_1208).
Step 2: D-Erythrose 4-phosphate + D-Fructose 6-phosphate <=> Sedoheptulose 7-phosphate + D-Glyceraldehyde 3-phosphate. Sedoheptulose 7-phosphate + D-Glyceraldehyde 3-phosphate <=> D-Erythrose 4-phosphate + D-Fructose 6-phosphate (R08575, EC 2.2.1.2). Catalysed by transaldolase: tal (FTA_1169).
Step 3: Sedoheptulose 7-phosphate + D-Glyceraldehyde 3-phosphate <=> D-Ribose 5-phosphate + D-Xylulose 5-phosphate (R01641, EC 2.2.1.1). Catalysed by transketolase: tkt.
Step 4: D-Xylulose 5-phosphate <=> D-Ribulose 5-phosphate. D-Ribulose 5-phosphate <=> D-Xylulose 5-phosphate (R01529, EC 5.1.3.1). Catalysed by ribulose-phosphate 3-epimerase: rpe (FTA_1520).
Step 5: D-Ribulose 5-phosphate <=> D-Ribose 5-phosphate. D-Ribose 5-phosphate <=> D-Ribulose 5-phosphate (R01056, EC 5.3.1.6). Catalysed by ribose 5-phosphate isomerase A: rpiA (FTA_0777).

[Glycine cleavage system (module M00621, complete in this genome)]
Step 1: Glycine + Lipoylprotein <=> [Protein]-S8-aminomethyldihydrolipoyllysine + CO2 (R03425, EC 1.4.4.2). Catalysed by glycine cleavage system P protein (glycine dehydrogenase) subunit 1: gcvP1 (FTA_0505); glycine cleavage system P protein (glycine dehydrogenase) subunit 2: gcvP2 (FTA_0506).
Step 2: [Protein]-S8-aminomethyldihydrolipoyllysine + Tetrahydrofolate <=> Dihydrolipoylprotein + 5,10-Methylenetetrahydrofolate + Ammonia (R04125, EC 2.1.2.10). Catalysed by glycine cleavage system T protein (aminomethyltransferase): gcvT (FTA_0503).
Step 3: Dihydrolipoylprotein => Lipoylprotein. Dihydrolipoylprotein + NAD+ <=> Lipoylprotein + NADH + H+ (R03815, EC 1.8.1.4). Catalysed by dihydrolipoyl dehydrogenase: lpdA.
Step 4: From the substrate of step 2: Glycine + Tetrahydrofolate => Ammonia + 5,10-Methylenetetrahydrofolate. Glycine + Tetrahydrofolate + NAD+ <=> 5,10-Methylenetetrahydrofolate + Ammonia + CO2 + NADH + H+ (R01221, EC 1.4.1.27). Catalysed by glycine cleavage system P protein (glycine dehydrogenase) subunit 1: gcvP1; glycine cleavage system P protein (glycine dehydrogenase) subunit 2: gcvP2; dihydrolipoyl dehydrogenase: lpdA; glycine cleavage system T protein (aminomethyltransferase): gcvT; glycine cleavage system H protein: gcvH1 (FTA_0504), gcvH2 (FTA_1497).

[Phosphate acetyltransferase-acetate kinase pathway, acetyl-CoA => acetate (module M00579, complete in this genome)]
Step 1: Acetyl-CoA <=> Acetyl phosphate. Acetyl-CoA + Orthophosphate <=> CoA + Acetyl phosphate (R00230, EC 2.3.1.8). Catalysed by phosphate acetyltransferase: FTA_0018.
Step 2: Acetyl phosphate <=> Acetate. ATP + Acetate <=> ADP + Acetyl phosphate (R00315, EC 2.7.2.1). Catalysed by acetate kinase: ackA (FTA_0017).

[Reductive pentose phosphate cycle (Calvin cycle) (module M00165, partly present)]
Step 1: CO2 + D-Ribulose 1,5-bisphosphate => 3-Phospho-D-glycerate. Reaction R00024. No gene is listed for this step.
Step 2: 3-Phospho-D-glycerate <=> 3-Phospho-D-glyceroyl phosphate. Reaction R01512 (pgk), as in step 3 of module M00002.
Step 3: 3-Phospho-D-glyceroyl phosphate <=> D-Glyceraldehyde 3-phosphate. Reaction R01061 (FTA_1209), as in step 2 of module M00002.
Step 4: D-Glyceraldehyde 3-phosphate <=> Glycerone phosphate. Reaction R01015 (tpiA), as in step 1 of module M00002.
Step 5: D-Glyceraldehyde 3-phosphate + Glycerone phosphate <=> D-Fructose 1,6-bisphosphate. D-Fructose 1,6-bisphosphate <=> Glycerone phosphate + D-Glyceraldehyde 3-phosphate (R01068, EC 4.1.2.13). Catalysed by fructose-bisphosphate aldolase, class II: fba (FTA_1212).
Step 6: D-Fructose 1,6-bisphosphate => D-Fructose 6-phosphate. D-Fructose 1,6-bisphosphate + H2O <=> D-Fructose 6-phosphate + Orthophosphate (R00762, EC 3.1.3.11). Catalysed by fructose-1,6-bisphosphatase II: glpX (FTA_1800).
Step 7: D-Fructose 6-phosphate + D-Glyceraldehyde 3-phosphate <=> D-Erythrose 4-phosphate + D-Xylulose 5-phosphate. Reaction R01067 (tkt), as in step 1 of module M00007.
Step 8: D-Erythrose 4-phosphate + Glycerone phosphate => Sedoheptulose 1,7-bisphosphate. Sedoheptulose 1,7-bisphosphate <=> Glycerone phosphate + D-Erythrose 4-phosphate (R01829, EC 4.1.2.13). Catalysed by fructose-bisphosphate aldolase, class II: fba.
Step 9: From the product of step 7: D-Erythrose 4-phosphate + D-Fructose 6-phosphate <=> Sedoheptulose 7-phosphate + D-Glyceraldehyde 3-phosphate. Reaction R08575 (tal), as in step 2 of module M00007.
Step 10: From the product of step 8: Sedoheptulose 1,7-bisphosphate => Sedoheptulose 7-phosphate. Reaction R01845. No gene is listed for this step.
Step 11: Sedoheptulose 7-phosphate + D-Glyceraldehyde 3-phosphate <=> D-Ribose 5-phosphate + D-Xylulose 5-phosphate. Reaction R01641 (tkt), as in step 3 of module M00007.
Step 12: D-Ribose 5-phosphate <=> D-Ribulose 5-phosphate. Reaction R01056 (rpiA), as in step 5 of module M00007.
Step 13: From the product of step 11: D-Xylulose 5-phosphate <=> D-Ribulose 5-phosphate. Reaction R01529 (rpe), as in step 4 of module M00007.
Step 14: D-Ribulose 5-phosphate => D-Ribulose 1,5-bisphosphate. Reaction R01523. No gene is listed for this step.

[Glycolysis (Embden-Meyerhof pathway), glucose => pyruvate (module M00001, partly present)]
Step 1: alpha-D-Glucose => alpha-D-Glucose 6-phosphate. ATP + alpha-D-Glucose <=> ADP + alpha-D-Glucose 6-phosphate (R01786, EC 2.7.1.2). Catalysed by glucokinase: glk (FTA_0426); glucokinase: FTA_1350, FTA_1614.
Step 2: alpha-D-Glucose 6-phosphate <=> D-Fructose 6-phosphate (R13199, EC 5.3.1.9). Catalysed by glucose-6-phosphate isomerase: pgi (FTA_1561).
Step 3: D-Fructose 6-phosphate => D-Fructose 1,6-bisphosphate. Reaction R00756 or R05805. No gene is listed for this step.
Step 4: D-Fructose 1,6-bisphosphate <=> Glycerone phosphate + D-Glyceraldehyde 3-phosphate. Reaction R01068 (fba), as in step 5 of module M00165.
Step 5: Glycerone phosphate <=> D-Glyceraldehyde 3-phosphate. Reaction R01015 (tpiA), as in step 1 of module M00002.
Step 6: D-Glyceraldehyde 3-phosphate <=> 3-Phospho-D-glyceroyl phosphate. Reaction R01061 (FTA_1209), as in step 2 of module M00002.
Step 7: 3-Phospho-D-glyceroyl phosphate <=> 3-Phospho-D-glycerate. Reaction R01512 (pgk), as in step 3 of module M00002.
Step 8: 3-Phospho-D-glycerate <=> 2-Phospho-D-glycerate. Reaction R01518 (gpmI), as in step 4 of module M00002.
Step 9: 2-Phospho-D-glycerate <=> Phosphoenolpyruvate. Reaction R00658 (eno), as in step 5 of module M00002.
Step 10: Phosphoenolpyruvate => Pyruvate. Reaction R00200 (FTA_1211), as in step 6 of module M00002.

[Serine biosynthesis, glycerate-3P => serine (module M00020, partly present)]
Step 1: 3-Phospho-D-glycerate => 3-Phosphonooxypyruvate. 3-Phospho-D-glycerate + NAD+ <=> 3-Phosphonooxypyruvate + NADH + H+ (R01513, EC 1.1.1.95). Catalysed by D-3-phosphoglycerate dehydrogenase / 2-oxoglutarate reductase: FTA_0754.
Step 2: 3-Phosphonooxypyruvate => O-Phospho-L-serine. O-Phospho-L-serine + 2-Oxoglutarate <=> 3-Phosphonooxypyruvate + L-Glutamate (R04173, EC 2.6.1.52). Catalysed by phosphoserine aminotransferase: serC (FTA_1073).
Step 3: O-Phospho-L-serine => L-Serine. Reaction R00582. No gene is listed for this step.

[Further reactions]
Acetyl-CoA => Malonyl-CoA. ATP + Acetyl-CoA + HCO3- <=> ADP + Orthophosphate + Malonyl-CoA (R00742, EC 6.4.1.2). Catalysed by acetyl-CoA carboxylase, biotin carboxylase subunit: accC (FTA_1677); acetyl-CoA carboxylase carboxyl transferase subunit alpha: accA (FTA_0313); acetyl-CoA carboxylase carboxyl transferase subunit beta: accD (FTA_1384); acetyl-CoA carboxylase biotin carboxyl carrier protein: accB (FTA_1678).
(S)-3-Hydroxybutanoyl-CoA <=> Acetoacetyl-CoA. (S)-3-Hydroxybutanoyl-CoA + NAD+ <=> Acetoacetyl-CoA + NADH + H+ (R01975, EC 1.1.1.35). Catalysed by 3-hydroxyacyl-CoA dehydrogenase: FTA_0618.
Pyruvate => Phosphoenolpyruvate. ATP + Pyruvate + Orthophosphate <=> AMP + Phosphoenolpyruvate + Diphosphate (R00206, EC 2.7.9.1). Catalysed by pyruvate, orthophosphate dikinase: ppdK (FTA_0143).
Glycine => L-Serine. 5,10-Methylenetetrahydrofolate + Glycine + H2O <=> Tetrahydrofolate + L-Serine (R00945, EC 2.1.2.1). Catalysed by glycine hydroxymethyltransferase: glyA (FTA_0743).
(S)-Malate <=> Pyruvate. (S)-Malate + NAD+ <=> Pyruvate + CO2 + NADH + H+ (R00214, EC 1.1.1.38). Catalysed by malate dehydrogenase (oxaloacetate-decarboxylating): FTA_0460.
Acetate => Acetyl-CoA. ATP + Acetate + CoA <=> AMP + Diphosphate + Acetyl-CoA (R00235, EC 6.2.1.1). Catalysed by acetyl-CoA synthetase: FTA_1434.
10-Formyltetrahydrofolate => 5,10-Methenyltetrahydrofolate. 5,10-Methenyltetrahydrofolate + H2O <=> 10-Formyltetrahydrofolate + H+ (R01655, EC 3.5.4.9). Catalysed by methylenetetrahydrofolate dehydrogenase (NADP+) / methenyltetrahydrofolate cyclohydrolase: FTA_0417.
5,10-Methenyltetrahydrofolate => 5,10-Methylenetetrahydrofolate. 5,10-Methylenetetrahydrofolate + NADP+ <=> 5,10-Methenyltetrahydrofolate + NADPH (R01220, EC 1.5.1.5). Catalysed by methylenetetrahydrofolate dehydrogenase (NADP+) / methenyltetrahydrofolate cyclohydrolase: FTA_0417.
Oxaloacetate => Phosphoenolpyruvate. ATP + Oxaloacetate <=> ADP + Phosphoenolpyruvate + CO2 (R00341, EC 4.1.1.49). Catalysed by phosphoenolpyruvate carboxykinase (ATP): pckA (FTA_1704).
D-Ribose 5-phosphate <=> 5-Phospho-alpha-D-ribose 1-diphosphate. ATP + D-Ribose 5-phosphate <=> AMP + 5-Phospho-alpha-D-ribose 1-diphosphate (R01049, EC 2.7.6.1). Catalysed by ribose-phosphate pyrophosphokinase: FTA_0999.
(Z)-But-2-ene-1,2,3-tricarboxylate <=> (2S,3R)-3-Hydroxybutane-1,2,3-tricarboxylate. (2S,3R)-3-Hydroxybutane-1,2,3-tricarboxylate <=> (Z)-But-2-ene-1,2,3-tricarboxylate + H2O (R04425, EC 4.2.1.99). Catalysed by aconitate hydratase A / 2-methylisocitrate dehydratase: acnA.
Pyruvate => Acetyl-CoA. Pyruvate + CoA + NAD+ <=> Acetyl-CoA + CO2 + NADH + H+ (R00209, EC 1.2.1.104). Catalysed by pyruvate dehydrogenase E1 component: aceE (FTA_0328); dihydrolipoyl dehydrogenase: lpdA; pyruvate dehydrogenase E2 component (dihydrolipoyllysine-residue acetyltransferase): aceF (FTA_0329).
2-Oxoglutarate => Succinyl-CoA. 2-Oxoglutarate + CoA + NAD+ <=> Succinyl-CoA + CO2 + NADH + H+ (R08549, EC 1.2.1.105). Catalysed by 2-oxoglutarate dehydrogenase E1 component: sucA; dihydrolipoyl dehydrogenase: lpdA; 2-oxoglutarate dehydrogenase E2 component (dihydrolipoamide succinyltransferase): sucB.
alpha-D-Glucose 6-phosphate <=> beta-D-Fructose 6-phosphate (R02740, EC 5.3.1.9). Catalysed by glucose-6-phosphate isomerase: pgi.
L-Serine => Ammonia + Pyruvate. L-Serine <=> Pyruvate + Ammonia (R00220, EC 4.3.1.17). Catalysed by L-serine dehydratase: FTA_1409.

[Modules complete in this genome]
Citrate cycle, first carbon oxidation, oxaloacetate => 2-oxoglutarate (M00010)
Citrate cycle, second carbon oxidation, 2-oxoglutarate => oxaloacetate (M00011)
Glycolysis, core module involving three-carbon compounds (M00002)
PRPP biosynthesis, ribose-5P => PRPP (M00005)
Pentose phosphate pathway, non-oxidative phase, fructose-6P => ribose-5P (M00007)
Citrate cycle (TCA cycle, Krebs cycle) (M00009)
Glycine cleavage system (M00621)
Phosphate acetyltransferase-acetate kinase pathway, acetyl-CoA => acetate (M00579)
Pyruvate oxidation, pyruvate => acetyl-CoA (M00307)
